iEhel (maureencarey/paradigm): Glycerolipid metabolism
Organism: an organism or community that the file does not name
57 reactions.
The model file names no subsystems; reactions are grouped by the subsystem or pathway that their identifiers have in BiGG, VMH, KEGG or MetaCyc, so a group may be only a fragment of its pathway.

- D-Glyceraldehyde + H+ + NADPH => Glycerol + NADP+ in the cytoplasm. Alcohol dehydrogenase  glycerol  NADP (EC 1.1.1.2, 1.1.1.21, 1.1.1.72, 1.1.1.372), no gene assigned.
- Glycerol + NADP+ => Dihydroxyacetone + H+ + NADPH in the cytoplasm. Glycerol dehydrogenase  NADP dependent (EC 1.1.1.156), no gene assigned.
- 1,2-Diacyl-sn-glycerol (1,2-di-(11Z)-octadecenoyl, 18:1(11Z)/18:1(11Z)) + Palmitoyl-CoA (n-C16:0CoA) => CoA + Triacylglycerol (18:1(11Z)/18:1(11Z)/16:0) in the cytoplasm. Acyl-CoA: diacylglycerol acyltransferase (16:0), no gene assigned.
- ATP + CoA + Octadecenoate (n-C18:1) => AMP + (11Z)-octadecenoyl-coa + Diphosphate in the cytoplasm. Long-chain acyl-CoA synthetase (18:1(11Z)), no gene assigned.
- 1,2-Diacyl-sn-glycerol (1-hexadecanoyl,2-(11Z)-octadecenoyl, 16:0/18:1(11Z)) + (11Z)-octadecenoyl-coa => CoA + Triacylglycerol (16:0/18:1(11Z)/18:1(11Z)) in the cytoplasm. Acyl-CoA: diacylglycerol acyltransferase (18:1(11Z)), no gene assigned.
- 1,2-Diacyl-sn-glycerol (1-octadecanoyl,2-(9Z)-octadecenoyl, 18:0/18:1(9Z)) + (11Z)-octadecenoyl-coa => CoA + Triacylglycerol (18:0/18:1(9Z)/18:1(11Z)) in the cytoplasm. Acyl-CoA: diacylglycerol acyltransferase (18:1(11Z)), no gene assigned.
- 1,2-Diacyl-sn-glycerol (1-(11Z)-octadecenoyl,2-(9Z)-octadecenoyl, 18:1(11Z)/18:1(9Z)) + (11Z)-octadecenoyl-coa => CoA + Triacylglycerol (18:1(11Z)/18:1(9Z)/18:1(11Z)) in the cytoplasm. Acyl-CoA: diacylglycerol acyltransferase (18:1(11Z)), no gene assigned.
- 1,2-Diacyl-sn-glycerol (1,2-di-(9Z)-octadecenoyl, 18:1(9Z)/18:1(9Z)) + (11Z)-octadecenoyl-coa => CoA + Triacylglycerol (18:1(9Z)/18:1(9Z)/18:1(11Z)) in the cytoplasm. Acyl-CoA: diacylglycerol acyltransferase (18:1(11Z)), no gene assigned.
- 1,2-Diacyl-sn-glycerol (1-hexadecanoyl,2-(9Z)-octadecenoyl, 16:0/18:1(9Z)) + (11Z)-octadecenoyl-coa => CoA + Triacylglycerol (16:0/18:1(9Z)/18:1(11Z)) in the cytoplasm. Acyl-CoA: diacylglycerol acyltransferase (18:1(11Z)), no gene assigned.
- Glycerol 3-phosphate + (11Z)-octadecenoyl-coa => 1-octadec-11-enoyl-sn-glycerol 3-phosphate + CoA in the cytoplasm. Glycerol-3-phosphate: acyl-coa acyltransferase (18:1(11Z)), no gene assigned.
- 1,2-Diacyl-sn-glycerol (1,2-di-(11Z)-octadecenoyl, 18:1(11Z)/18:1(11Z)) + (11Z)-octadecenoyl-coa => CoA + Triacylglycerol (18:1(11Z)/18:1(11Z)/18:1(11Z)) in the cytoplasm. Acyl-CoA: diacylglycerol acyltransferase (18:1(11Z)), no gene assigned.
- 1,2-Diacyl-sn-glycerol (1-(9Z)-octadecenoyl,2-(11Z)-octadecenoyl, 18:1(9Z)/18:1(11Z)) + (11Z)-octadecenoyl-coa => CoA + Triacylglycerol (18:1(9Z)/18:1(11Z)/18:1(11Z)) in the cytoplasm. Acyl-CoA: diacylglycerol acyltransferase (18:1(11Z)), no gene assigned.
- 1,2-Diacyl-sn-glycerol (1-hexadecanoyl,2-(11Z)-octadecenoyl, 16:0/18:1(11Z)) + Pinolenyl-coa => CoA + Triacylglycerol (16:0/18:1(11Z)/18:3(5Z,9Z,12Z)) in the cytoplasm. Acyl-CoA: diacylglycerol acyltransferase (18:3(5Z,9Z,12Z)), no gene assigned.
- Glycerol 3-phosphate + Palmitoyl-CoA (n-C16:0CoA) => 1-hexadecanoyl-sn-glycerol 3-phosphate + CoA in the cytoplasm. Glycerol-3-phosphate: acyl-coa acyltransferase (16:0) (EC 2.3.1.15), no gene assigned.
- 1,2-Diacyl-sn-glycerol (1-hexadecanoyl,2-(11Z)-octadecenoyl, 16:0/18:1(11Z)) + Coniferonyl-coa => CoA + Triacylglycerol (16:0/18:1(11Z)/18:4(5Z,9Z,12Z,15Z)) in the cytoplasm. Acyl-CoA: diacylglycerol acyltransferase (18:4(5Z,9Z,12Z,15Z)), no gene assigned.
- 1,2-Diacyl-sn-glycerol (1,2-di-(11Z)-octadecenoyl, 18:1(11Z)/18:1(11Z)) + Coniferonyl-coa => CoA + Triacylglycerol (18:1(11Z)/18:1(11Z)/18:4(5Z,9Z,12Z,15Z)) in the cytoplasm. Acyl-CoA: diacylglycerol acyltransferase (18:4(5Z,9Z,12Z,15Z)), no gene assigned.
- ATP + CoA + Octadecenoate (18:1(9Z)) => AMP + (9Z)-octadecenoyl-coa + Diphosphate in the cytoplasm. Long-chain acyl-CoA synthetase (18:1(9Z)), no gene assigned.
- 1,2-Diacyl-sn-glycerol (1-hexadecanoyl,2-(11Z)-octadecenoyl, 16:0/18:1(11Z)) + (9Z)-octadecenoyl-coa => CoA + Triacylglycerol (16:0/18:1(11Z)/18:1(9Z)) in the cytoplasm. Acyl-CoA: diacylglycerol acyltransferase (18:1(9Z)), no gene assigned.
- 1,2-Diacyl-sn-glycerol (1-(11Z)-octadecenoyl,2-(9Z)-octadecenoyl, 18:1(11Z)/18:1(9Z)) + (9Z)-octadecenoyl-coa => CoA + Triacylglycerol (18:1(11Z)/18:1(9Z)/18:1(9Z)) in the cytoplasm. Acyl-CoA: diacylglycerol acyltransferase (18:1(9Z)), no gene assigned.
- 1,2-Diacyl-sn-glycerol (1,2-di-(9Z)-octadecenoyl, 18:1(9Z)/18:1(9Z)) + (9Z)-octadecenoyl-coa => CoA + Triacylglycerol (18:1(9Z)/18:1(9Z)/18:1(9Z)) in the cytoplasm. Acyl-CoA: diacylglycerol acyltransferase (18:1(9Z)), no gene assigned.
- 1,2-Diacyl-sn-glycerol (1-hexadecanoyl,2-(9Z)-octadecenoyl, 16:0/18:1(9Z)) + (9Z)-octadecenoyl-coa => CoA + Triacylglycerol (16:0/18:1(9Z)/18:1(9Z)) in the cytoplasm. Acyl-CoA: diacylglycerol acyltransferase (18:1(9Z)), no gene assigned.
- 1,2-Diacyl-sn-glycerol (1-(9Z)-octadecenoyl,2-(11Z)-octadecenoyl, 18:1(9Z)/18:1(11Z)) + (9Z)-octadecenoyl-coa => CoA + Triacylglycerol (18:1(9Z)/18:1(11Z)/18:1(9Z)) in the cytoplasm. Acyl-CoA: diacylglycerol acyltransferase (18:1(9Z)), no gene assigned.
- 1,2-Diacyl-sn-glycerol (1-octadecanoyl,2-(9Z)-octadecenoyl, 18:0/18:1(9Z)) + (9Z)-octadecenoyl-coa => CoA + Triacylglycerol (18:0/18:1(9Z)/18:1(9Z)) in the cytoplasm. Acyl-CoA: diacylglycerol acyltransferase (18:1(9Z)), no gene assigned.
- 1,2-Diacyl-sn-glycerol (1,2-di-(11Z)-octadecenoyl, 18:1(11Z)/18:1(11Z)) + (9Z)-octadecenoyl-coa => CoA + Triacylglycerol (18:1(11Z)/18:1(11Z)/18:1(9Z)) in the cytoplasm. Acyl-CoA: diacylglycerol acyltransferase (18:1(9Z)), no gene assigned.
- Glycerol 3-phosphate + (9Z)-octadecenoyl-coa => 1-octadec-9-enoyl-sn-glycerol 3-phosphate + CoA in the cytoplasm. Glycerol-3-phosphate: acyl-coa acyltransferase (18:1(9Z)), no gene assigned.
- 1,2-Diacyl-sn-glycerol (1-hexadecanoyl,2-(11Z)-octadecenoyl, 16:0/18:1(11Z)) + Palmitoyl-CoA (n-C16:0CoA) => CoA + Triacylglycerol (16:0/18:1(11Z)/16:0) in the cytoplasm. Acyl-CoA: diacylglycerol acyltransferase (16:0), no gene assigned.
- 1,2-Diacyl-sn-glycerol (1,2-di-(11Z)-octadecenoyl, 18:1(11Z)/18:1(11Z)) + Pinolenyl-coa => CoA + Triacylglycerol (18:1(11Z)/18:1(11Z)/18:3(5Z,9Z,12Z)) in the cytoplasm. Acyl-CoA: diacylglycerol acyltransferase (18:3(5Z,9Z,12Z)), no gene assigned.
- ATP + CoA + Octadecanoate (n-C18:0) => AMP + Octadecanoyl-coa + Diphosphate in the cytoplasm. Long-chain acyl-CoA synthetase (18:0), no gene assigned.
- 1,2-Diacyl-sn-glycerol (1-hexadecanoyl,2-(11Z)-octadecenoyl, 16:0/18:1(11Z)) + Octadecanoyl-coa => CoA + Triacylglycerol (16:0/18:1(11Z)/18:0) in the cytoplasm. Acyl-CoA: diacylglycerol acyltransferase (18:0), no gene assigned.
- 1,2-Diacyl-sn-glycerol (1-hexadecanoyl,2-(9Z)-octadecenoyl, 16:0/18:1(9Z)) + Octadecanoyl-coa => CoA + Triacylglycerol (16:0/18:1(9Z)/18:0) in the cytoplasm. Acyl-CoA: diacylglycerol acyltransferase (18:0), no gene assigned.
- Glycerol 3-phosphate + Octadecanoyl-coa => 1-octadecanoyl-sn-glycerol 3-phosphate + CoA in the cytoplasm. Glycerol-3-phosphate: acyl-coa acyltransferase (18:0), no gene assigned.
- 1,2-Diacyl-sn-glycerol (1,2-di-(9Z)-octadecenoyl, 18:1(9Z)/18:1(9Z)) + Octadecanoyl-coa => CoA + Triacylglycerol (18:1(9Z)/18:1(9Z)/18:0) in the cytoplasm. Acyl-CoA: diacylglycerol acyltransferase (18:0), no gene assigned.
- 1,2-Diacyl-sn-glycerol (1,2-di-(11Z)-octadecenoyl, 18:1(11Z)/18:1(11Z)) + Octadecanoyl-coa => CoA + Triacylglycerol (18:1(11Z)/18:1(11Z)/18:0) in the cytoplasm. Acyl-CoA: diacylglycerol acyltransferase (18:0), no gene assigned.
- 1,2-Diacyl-sn-glycerol (1-(11Z)-octadecenoyl,2-(9Z)-octadecenoyl, 18:1(11Z)/18:1(9Z)) + Octadecanoyl-coa => CoA + Triacylglycerol (18:1(11Z)/18:1(9Z)/18:0) in the cytoplasm. Acyl-CoA: diacylglycerol acyltransferase (18:0), no gene assigned.
- 1,2-Diacyl-sn-glycerol (1-(9Z)-octadecenoyl,2-(11Z)-octadecenoyl, 18:1(9Z)/18:1(11Z)) + Octadecanoyl-coa => CoA + Triacylglycerol (18:1(9Z)/18:1(11Z)/18:0) in the cytoplasm. Acyl-CoA: diacylglycerol acyltransferase (18:0), no gene assigned.
- 1,2-Diacyl-sn-glycerol (1-octadecanoyl,2-(9Z)-octadecenoyl, 18:0/18:1(9Z)) + Octadecanoyl-coa => CoA + Triacylglycerol (18:0/18:1(9Z)/18:0) in the cytoplasm. Acyl-CoA: diacylglycerol acyltransferase (18:0), no gene assigned.
- H2O + 1,2-di-(9Z)-octadecenoyl-sn-glycerol 3-phosphate => 1,2-Diacyl-sn-glycerol (1,2-di-(9Z)-octadecenoyl, 18:1(9Z)/18:1(9Z)) + Phosphate in the cytoplasm. Phosphatidate phosphatase (18:1(9Z)/18:1(9Z)), no gene assigned.
- 1,2-Diacyl-sn-glycerol (1,2-di-(9Z)-octadecenoyl, 18:1(9Z)/18:1(9Z)) + Pinolenyl-coa => CoA + Triacylglycerol (18:1(9Z)/18:1(9Z)/18:3(5Z,9Z,12Z)) in the cytoplasm. Acyl-CoA: diacylglycerol acyltransferase (18:3(5Z,9Z,12Z)), no gene assigned.
- 1,2-Diacyl-sn-glycerol (1,2-di-(9Z)-octadecenoyl, 18:1(9Z)/18:1(9Z)) + Palmitoyl-CoA (n-C16:0CoA) => CoA + Triacylglycerol (18:1(9Z)/18:1(9Z)/16:0) in the cytoplasm. Acyl-CoA: diacylglycerol acyltransferase (16:0), no gene assigned.
- 1,2-Diacyl-sn-glycerol (1,2-di-(9Z)-octadecenoyl, 18:1(9Z)/18:1(9Z)) + Coniferonyl-coa => CoA + Triacylglycerol (18:1(9Z)/18:1(9Z)/18:4(5Z,9Z,12Z,15Z)) in the cytoplasm. Acyl-CoA: diacylglycerol acyltransferase (18:4(5Z,9Z,12Z,15Z)), no gene assigned.
- H2O + 1-(11Z)-octadecenoyl,2-(9Z)-octadecenoyl-sn-glycerol 3-phosphate => 1,2-Diacyl-sn-glycerol (1-(11Z)-octadecenoyl,2-(9Z)-octadecenoyl, 18:1(11Z)/18:1(9Z)) + Phosphate in the cytoplasm. Phosphatidate phosphatase (18:1(11Z)/18:1(9Z)), no gene assigned.
- 1,2-Diacyl-sn-glycerol (1-(11Z)-octadecenoyl,2-(9Z)-octadecenoyl, 18:1(11Z)/18:1(9Z)) + Coniferonyl-coa => CoA + Triacylglycerol (18:1(11Z)/18:1(9Z)/18:4(5Z,9Z,12Z,15Z)) in the cytoplasm. Acyl-CoA: diacylglycerol acyltransferase (18:4(5Z,9Z,12Z,15Z)), no gene assigned.
- 1,2-Diacyl-sn-glycerol (1-(11Z)-octadecenoyl,2-(9Z)-octadecenoyl, 18:1(11Z)/18:1(9Z)) + Pinolenyl-coa => CoA + Triacylglycerol (18:1(11Z)/18:1(9Z)/18:3(5Z,9Z,12Z)) in the cytoplasm. Acyl-CoA: diacylglycerol acyltransferase (18:3(5Z,9Z,12Z)), no gene assigned.
- 1,2-Diacyl-sn-glycerol (1-(11Z)-octadecenoyl,2-(9Z)-octadecenoyl, 18:1(11Z)/18:1(9Z)) + Palmitoyl-CoA (n-C16:0CoA) => CoA + Triacylglycerol (18:1(11Z)/18:1(9Z)/16:0) in the cytoplasm. Acyl-CoA: diacylglycerol acyltransferase (16:0), no gene assigned.
- H2O + 1-(9Z)-octadecenoyl,2-(11Z)-octadecenoyl-sn-glycerol 3-phosphate => 1,2-Diacyl-sn-glycerol (1-(9Z)-octadecenoyl,2-(11Z)-octadecenoyl, 18:1(9Z)/18:1(11Z)) + Phosphate in the cytoplasm. Phosphatidate phosphatase (18:1(9Z)/18:1(11Z)), no gene assigned.
- 1,2-Diacyl-sn-glycerol (1-(9Z)-octadecenoyl,2-(11Z)-octadecenoyl, 18:1(9Z)/18:1(11Z)) + Coniferonyl-coa => CoA + Triacylglycerol (18:1(9Z)/18:1(11Z)/18:4(5Z,9Z,12Z,15Z)) in the cytoplasm. Acyl-CoA: diacylglycerol acyltransferase (18:4(5Z,9Z,12Z,15Z)), no gene assigned.
- 1,2-Diacyl-sn-glycerol (1-(9Z)-octadecenoyl,2-(11Z)-octadecenoyl, 18:1(9Z)/18:1(11Z)) + Pinolenyl-coa => CoA + Triacylglycerol (18:1(9Z)/18:1(11Z)/18:3(5Z,9Z,12Z)) in the cytoplasm. Acyl-CoA: diacylglycerol acyltransferase (18:3(5Z,9Z,12Z)), no gene assigned.
- 1,2-Diacyl-sn-glycerol (1-(9Z)-octadecenoyl,2-(11Z)-octadecenoyl, 18:1(9Z)/18:1(11Z)) + Palmitoyl-CoA (n-C16:0CoA) => CoA + Triacylglycerol (18:1(9Z)/18:1(11Z)/16:0) in the cytoplasm. Acyl-CoA: diacylglycerol acyltransferase (16:0), no gene assigned.
- H2O + 1-hexadecanoyl,2-(9Z)-octadecenoyl-sn-glycerol 3-phosphate => 1,2-Diacyl-sn-glycerol (1-hexadecanoyl,2-(9Z)-octadecenoyl, 16:0/18:1(9Z)) + Phosphate in the cytoplasm. Phosphatidate phosphatase (16:0/18:1(9Z)), no gene assigned.
- 1,2-Diacyl-sn-glycerol (1-hexadecanoyl,2-(9Z)-octadecenoyl, 16:0/18:1(9Z)) + Pinolenyl-coa => CoA + Triacylglycerol (16:0/18:1(9Z)/18:3(5Z,9Z,12Z)) in the cytoplasm. Acyl-CoA: diacylglycerol acyltransferase (18:3(5Z,9Z,12Z)), no gene assigned.
- 1,2-Diacyl-sn-glycerol (1-hexadecanoyl,2-(9Z)-octadecenoyl, 16:0/18:1(9Z)) + Coniferonyl-coa => CoA + Triacylglycerol (16:0/18:1(9Z)/18:4(5Z,9Z,12Z,15Z)) in the cytoplasm. Acyl-CoA: diacylglycerol acyltransferase (18:4(5Z,9Z,12Z,15Z)), no gene assigned.
- 1,2-Diacyl-sn-glycerol (1-hexadecanoyl,2-(9Z)-octadecenoyl, 16:0/18:1(9Z)) + Palmitoyl-CoA (n-C16:0CoA) => CoA + Triacylglycerol (16:0/18:1(9Z)/16:0) in the cytoplasm. Acyl-CoA: diacylglycerol acyltransferase (16:0), no gene assigned.
- H2O + 1-octadecanoyl,2-(9Z)-octadecenoyl-sn-glycerol 3-phosphate => 1,2-Diacyl-sn-glycerol (1-octadecanoyl,2-(9Z)-octadecenoyl, 18:0/18:1(9Z)) + Phosphate in the cytoplasm. Phosphatidate phosphatase (18:0/18:1(9Z)), no gene assigned.
- 1,2-Diacyl-sn-glycerol (1-octadecanoyl,2-(9Z)-octadecenoyl, 18:0/18:1(9Z)) + Coniferonyl-coa => CoA + Triacylglycerol (18:0/18:1(9Z)/18:4(5Z,9Z,12Z,15Z)) in the cytoplasm. Acyl-CoA: diacylglycerol acyltransferase (18:4(5Z,9Z,12Z,15Z)), no gene assigned.
- 1,2-Diacyl-sn-glycerol (1-octadecanoyl,2-(9Z)-octadecenoyl, 18:0/18:1(9Z)) + Palmitoyl-CoA (n-C16:0CoA) => CoA + Triacylglycerol (18:0/18:1(9Z)/16:0) in the cytoplasm. Acyl-CoA: diacylglycerol acyltransferase (16:0), no gene assigned.
- 1,2-Diacyl-sn-glycerol (1-octadecanoyl,2-(9Z)-octadecenoyl, 18:0/18:1(9Z)) + Pinolenyl-coa => CoA + Triacylglycerol (18:0/18:1(9Z)/18:3(5Z,9Z,12Z)) in the cytoplasm. Acyl-CoA: diacylglycerol acyltransferase (18:3(5Z,9Z,12Z)), no gene assigned.
- H2O + 1-(11Z)-octadecenoyl,2-hexadecanoyl-sn-glycerol 3-phosphate => 1,2-Diacyl-sn-glycerol (1-(11Z)-octadecenoyl,2-hexadecanoyl, 18:1(11Z)/16:0) + Phosphate in the cytoplasm. Phosphatidate phosphatase (18:1(11Z)/16:0), no gene assigned.